A KEGG organism pathway
Organism: Henningerozyma blattae (Eukaryotes > Fungi > Ascomycetes > Saccharomycetes)
The steps and any description are KEGG's general ones. This genome's genes are matched to them by orthology.

[Reaction sequence 1]
1. Sulfate => Adenylyl sulfate. ATP + Sulfate <=> Diphosphate + Adenylyl sulfate (R00529, EC 2.7.7.4). Catalysed by sulfate adenylyltransferase: TBLA0B07720 (TBLA_0B07720).
2. Adenylyl sulfate => 3'-Phosphoadenylyl sulfate. ATP + Adenylyl sulfate <=> ADP + 3'-Phosphoadenylyl sulfate (R00509, EC 2.7.1.25). Catalysed by adenylylsulfate kinase: TBLA0B05430 (TBLA_0B05430).
3. 3'-Phosphoadenylyl sulfate => Sulfite. Thioredoxin + 3'-Phosphoadenylyl sulfate <=> Thioredoxin disulfide + Sulfite + Adenosine 3',5'-bisphosphate (R02021, EC 1.8.4.8). Catalysed by phosphoadenosine phosphosulfate reductase: TBLA0F02980 (TBLA_0F02980).
4. Sulfite => Hydrogen sulfide. Hydrogen sulfide + 3 NADP+ + 3 H2O <=> Sulfite + 3 NADPH + 3 H+ (R00858, EC 1.8.1.2). Catalysed by sulfite reductase (NADPH) flavoprotein alpha-component: TBLA0D04600 (TBLA_0D04600); sulfite reductase (NADPH) hemoprotein beta-component: TBLA0A10630 (TBLA_0A10630).

[Further reactions]
- Hydrogen sulfide => L-Cysteine. O-Acetyl-L-serine + Hydrogen sulfide <=> L-Cysteine + Acetate (R00897, EC 2.5.1.47). Catalysed by cysteine synthase: TBLA0E01230 (TBLA_0E01230); O-acetylhomoserine/O-acetylserine sulfhydrylase: TBLA0C04400 (TBLA_0C04400).

This pathway is Sulfur cycle - Henningerozyma blattae.
KEGG pathway tbl01320
Class: Pathway map

[Modules complete in this genome]
- Assimilatory sulfate reduction, sulfate => H2S (M00176)
